Exchange and demand reactions in Gardnerella vaginalis
Subsystem of 2702.489 (emmamglass/bacterialvaginosis_interactions), a genome-scale metabolic model of Gardnerella vaginalis. It holds 74 reactions.

Boundary reactions, extracellular, both ways: Cl-; dAMP; Acetyl-ACP; L-alanine-D-glutamate-meso-2,6-diaminoheptanedioate-D-alanine; UDP-N-acetylglucosamine; L-Malate; 3-Methyl-2-oxobutanoate; Celloheptaose; Citrate; Co3+; Ca2+; L-ala-L-leu; fe3; Trithionate; L-Prolinylglycine; TPP; Selenate; hexadecanoyl-acp; Mn2+; Selenocysteine; tetracosanoate; L-ala-L-gln; Oxaloacetate; L-met-L-ala; K+; Ala-Ala; Tetradecenoyl-CoA; Sphinganine 1-phosphate; Quinolinate; Tetrathionate; fructoselysine; Catechol; Selenite; Mg; Supraene; Farnesylfarnesylgeraniol; L-ala-L-his; Dethiobiotin; 5-Methyltetrahydrofolate; 3MOP; Farnesyldiphosphate; FADH2; Malonyl-CoA; Na+; H2O; H+; methymenaquinol 7; Sulfite; Cytochrome c3+; Ubiquinol-8; L-Alanine; L-Arginine; L-Asparagine; L-Aspartate; L-Cysteine; L-Glutamine; L-Glutamate; Glycine; L-Histidine; L-Isoleucine; L-Leucine; L-Lysine; L-Methionine; L-Phenylalanine; L-Proline; L-Serine; L-Threonine; L-Tryptophan; L-Tyrosine; L-Valine; D-Glucose; Co2+; Fe2+.
Boundary reactions, cytosol, leaves the system: Biomass.